One subsystem of Model Exported from COBRA Toolbox (saranicolesousa/Project), a genome-scale metabolic model of Lactiplantibacillus plantarum WCFS1: 4 reactions and 4 genes.
The model file names no subsystems; reactions are grouped by the subsystem or pathway that their identifiers have in BiGG, VMH, KEGG or MetaCyc, so a group may be only a fragment of its pathway.

reaction | equation | compartment | EC | gene rule | PMID
mevalonate kinase | ATP + R Mevalonate → R 5 Phosphomevalonate + ADP + H | cytosol | 2.7.1.36 | COBRAProtein206 | -
phosphomevalonate kinase | R 5 Phosphomevalonate + ATP → R 5 Diphosphomevalonate + ADP | cytosol | 2.7.4.2 | COBRAProtein29 | -
diphosphomevalonate decarboxylase | R 5 Diphosphomevalonate + ATP → ADP + CO2 + Isopentenyl diphosphate + Phosphate | cytosol | 4.1.1.33 | COBRAProtein178 | -
Hydroxymethylglutaryl CoA reductase | CoA + R Mevalonate + 2 NADP+ ⇌ 2 H + Hydroxymethylglutaryl CoA + 2 Nicotinamide adenine dinucleotide phosphate reduced | cytosol | 1.1.1.34 | COBRAProtein223 | -

Genes: COBRAProtein29, COBRAProtein178, COBRAProtein206, COBRAProtein223

Subsystem: Sterol Biosynthesis